Pyrimidine synthesis in Staphylococcus intermedius ATCC 27335
Subsystem of AGORA 1.03 Staphylococcus intermedius ATCC 27335, a genome-scale metabolic model of Staphylococcus intermedius ATCC 27335. It holds 24 reactions and 17 genes.

- 2 ATP + L-glutamine + Water + Bicarbonate => 2 ADP + Carbamoyl phosphate + L-glutamate(1-) + 2 proton + hydrogenphosphate in the cytosol. Carbamoyl-Phosphate Synthase (Glutamine-Hydrolysing) (EC 6.3.5.5), encoded by g.31991.CDS.753 or g.31991.CDS.1224.
- L-aspartate(1-) + Carbamoyl phosphate => N-Carbamoyl-L-aspartate + proton + hydrogenphosphate in the cytosol. aspartate carbamoyltransferase (EC 2.1.3.2), encoded by g.31991.CDS.1917.
- (S)-dihydroorotate + Water <=> N-Carbamoyl-L-aspartate + proton in the cytosol. Dihydroorotase (EC 3.5.2.3), encoded by g.31991.CDS.1461.
- ATP + L-glutamine + Water + UTP => ADP + CTP + L-glutamate(1-) + 2 proton + hydrogenphosphate in the cytosol. CTP Synthase (Glutamine) (EC 6.3.4.2), encoded by g.31991.CDS.753 or g.31991.CDS.1224.
- (S)-dihydroorotate + Ubiquinone-8 => Orotate + Ubiquinol-8 in the cytosol. dihydoorotic acid dehydrogenase (quinone8), encoded by g.31991.CDS.1423 and (g.31991.CDS.389 or g.31991.CDS.1702).
- Orotate + 5-Phospho-alpha-D-ribose 1-diphosphate => Orotidine 5-phosphate + Diphosphate in the cytosol. Orotidine-5-phosphate pyrophosphate phosphoribosyltransferase, encoded by g.31991.CDS.1405 or g.31991.CDS.452.
- proton + Orotidine 5-phosphate => carbon dioxide + UMP in the cytosol. Orotidine-5-Phosphate Decarboxylase (EC 4.1.1.23), encoded by g.31991.CDS.1601.
- (S)-dihydroorotate + Menaquinone 8 => Menaquinol 8 + Orotate in the cytosol. dihydroorotic acid (menaquinone-8), encoded by g.31991.CDS.1423 and (g.31991.CDS.1702 or g.31991.CDS.389).
- GTP + Thymidine => dTMP + GDP + proton in the cytosol. thymidine kinase GTPThymidine, no gene assigned.
- ATP + Uridine => ADP + proton + UMP in the cytosol. Uridine Kinase (ATP:Uridine) (EC 2.7.1.213, 2.7.1.48), encoded by g.31991.CDS.1738.
- Cytidine + dCTP => CMP + dCDP + proton in the cytosol. cytidine kinase (dCTP:Cytidine), encoded by g.31991.CDS.1738.
- Cytidine + dUTP => CMP + dUDP + proton in the cytosol. cytidine kinase (dUTP:Cytidine), encoded by g.31991.CDS.1738.
- Cytidine + dATP => CMP + dADP + proton in the cytosol. cytidine kinase (dATP:Cytidine), encoded by g.31991.CDS.1738.
- Cytidine + dGTP => CMP + dGDP + proton in the cytosol. cytidine kinase (dGTP:Cytidine), encoded by g.31991.CDS.1738.
- Cytidine + dTTP => CMP + dTDP + proton in the cytosol. cytidine kinase (dTTP:Cytidine), encoded by g.31991.CDS.1738.
- GTP + Uridine => GDP + proton + UMP in the cytosol. uridine kinase (GTP:Uridine) (EC 2.7.1.48), encoded by g.31991.CDS.1738.
- ITP(3-) + Uridine => proton + IDP(3-) + UMP in the cytosol. Urik3 (EC 2.7.1.48), encoded by g.31991.CDS.1738.
- Uridine + UTP => proton + UDP + UMP in the cytosol. uridine kinase (UTP:Uridine), encoded by g.31991.CDS.1738.
- dCTP + Uridine => dCDP + proton + UMP in the cytosol. uridine kinase (dCTP:Uridine), encoded by g.31991.CDS.1738.
- dUTP + Uridine => dUDP + proton + UMP in the cytosol. uridine kinase (dUTP:Uridine), encoded by g.31991.CDS.1738.
- dATP + Uridine => dADP + proton + UMP in the cytosol. uridine kinase (dATP:Uridine), encoded by g.31991.CDS.1738.
- dGTP + Uridine => dGDP + proton + UMP in the cytosol. uridine kinase (dGTP:Uridine), encoded by g.31991.CDS.1738.
- dTTP + Uridine => dTDP + proton + UMP in the cytosol. uridine kinase (dTTP:Uridine), encoded by g.31991.CDS.1738.
- alpha-D-Ribose 5-phosphate + uracil <=> Water + Pseudouridine 5-phosphate in the cytosol. yUMP synthetase, encoded by (g.31991.CDS.1501 and g.31991.CDS.1645) or ((g.31991.CDS.1573 or g.31991.CDS.307) and g.31991.CDS.322 and unknown genes and g.31991.CDS.106 and unknown gene).